# Starch and sucrose metabolism - Helicobacter pylori Aklavik117
KEGG pathway hpya00500
Organism: Helicobacter pylori Aklavik117 (Prokaryotes > Bacteria > Campylobacterota > Helicobacter)
Derived from the reference map by orthology, which does not show that the pathway is active here.
Class: Metabolism > Carbohydrate metabolism

Reactions:
D-Glucose 1-phosphate => UDP-glucose. UTP + D-Glucose 1-phosphate <=> Diphosphate + UDP-glucose (R00289, EC 2.7.7.9). Catalysed by UTP--glucose-1-phosphate uridylyltransferase: HPAKL117_03060.
D-Glucose 1-phosphate <=> D-Glucose 6-phosphate (R08639, EC 5.4.2.2). Catalysed by phosphomannomutase / phosphoglucomutase: HPAKL117_06055.
D-Glucose => D-Glucose 6-phosphate. ATP + D-Glucose <=> ADP + D-Glucose 6-phosphate (R00299, EC 2.7.1.2). Catalysed by glucokinase: glk (HPAKL117_05165).
D-Glucose 6-phosphate <=> D-Fructose 6-phosphate (R00771, EC 5.3.1.9). Catalysed by glucose-6-phosphate isomerase: pgi (HPAKL117_05510).
